One subsystem of 2702.335 (emmamglass/bacterialvaginosis_interactions), a genome-scale metabolic model of Gardnerella vaginalis: 60 reactions.
The model file names no subsystems; reactions are grouped by the subsystem or pathway that their identifiers have in BiGG, VMH, KEGG or MetaCyc, so a group may be only a fragment of its pathway.

1. 3-methyl-2-oxobutanoate transport, diffusion, mitochondrial
   3-Methyl-2-oxobutanoate [extracellular] <-> 3-Methyl-2-oxobutanoate [cytosol]

2. Fructoselysine transport via proton symport (periplasm)
   fructoselysine [extracellular] + H+ [extracellular] <-> fructoselysine [cytosol] + H+ [cytosol]

3. fructoselysine transporter via diffusion (extracellular)
   fructoselysine [extracellular] <-> fructoselysine [cytosol]

4. Dipeptide transport (ala-gln)
   L-ala-L-gln [extracellular] <-> L-ala-L-gln [cytosol]

5. all-trans-Octaprenyl diphosphate
   Farnesylfarnesylgeraniol [extracellular] <-> Farnesylfarnesylgeraniol [cytosol]

6. UDP-N-acetyl-D-glucosamine transport via diffusion (extracellular to periplasm)
   UDP-N-acetylglucosamine [extracellular] <-> UDP-N-acetylglucosamine [cytosol]

7. Intracellular_FADH2_transport
   FADH2 [extracellular] <-> FADH2 [cytosol]

8. Acyl-[acyl-carrier-protein] transporter, mitochondrial
   Acetyl-ACP [extracellular] <-> Acetyl-ACP [cytosol]

9. -
   Malonyl-CoA [extracellular] <-> Malonyl-CoA [cytosol]

10. calcium (Ca+2) transport via diffusion (extracellular to periplasm)
   Ca2+ [extracellular] <-> Ca2+ [cytosol]

11. fatty acid peroxisomal transport
   tetracosanoate [extracellular] <-> tetracosanoate [cytosol]

12. magnesium transport in/out via permease (no H+), EC 1.A.35.-.-
   Mg [extracellular] <-> Mg [cytosol]

13. Dipeptide transport (met-ala)
   L-met-L-ala [extracellular] <-> L-met-L-ala [cytosol]

14. Trans-Rxnavi-26433.Ce.Brachyexp.Cpd0-1133_Cpd0-1133
   Celloheptaose [extracellular] <-> Celloheptaose [cytosol]

15. sphinganine 1-phosphate endoplasmic reticular transport
   Sphinganine 1-phosphate [extracellular] <-> Sphinganine 1-phosphate [cytosol]

16. Oxaloacetate Decarboxylase (na pump)
   Oxaloacetate [extracellular] + H+ [extracellular] + 2 Na+ [extracellular] <-> CO2 [cytosol] + Pyruvate [cytosol] + 2 Na+ [cytosol]

17. sulfate transport exchange via proton symport
   Sulfite [extracellular] + H+ [extracellular] <-> H+ [cytosol] + Sulfite [cytosol]

18. LalaDgluMdapDala (pentapeptide) transport via diffusion (extracellular to periplasm)
   L-alanine-D-glutamate-meso-2,6-diaminoheptanedioate-D-alanine [extracellular] <-> L-alanine-D-glutamate-meso-2,6-diaminoheptanedioate-D-alanine [cytosol]

19. Chloride/Proton Antiport
   2 Cl- [extracellular] + H+ [extracellular] <-> H+ [cytosol] + 2 Cl- [cytosol]

20. Acyl-[acyl-carrier-protein] transporter, mitochondrial
   hexadecanoyl-acp [extracellular] <-> hexadecanoyl-acp [cytosol]

21. Dipeptide transport (ala-leu)
   L-ala-L-leu [extracellular] <-> L-ala-L-leu [cytosol]

22. squalene endoplamic reticular transport
   Supraene [extracellular] <-> Supraene [cytosol]

23. Transport of dethiobiotin, mitochondrial
   Dethiobiotin [extracellular] <-> Dethiobiotin [cytosol]

24. 3Mop Reversible Trasport
   3MOP [extracellular] <-> 3MOP [cytosol]

25. TRANS-RXN0-480.cp
   Selenocysteine [extracellular] <-> Selenocysteine [cytosol]

26. Trans-Rxnbwi-115486.Ce.Maizeexp.D-Ala-D-Ala_D-Ala-D-Ala
   Ala-Ala [extracellular] <-> Ala-Ala [cytosol]

27. JM_Cre_733
   Oxaloacetate [extracellular] + H+ [extracellular] + Citrate [extracellular] <-> Oxaloacetate [cytosol] + H+ [cytosol] + Citrate [cytosol]

28. TRANS-RXN0-479.cp
   Selenite [extracellular] + H2O [extracellular] + ATP [cytosol] <-> ADP [cytosol] + Phosphate [cytosol] + H+ [cytosol] + Selenite [cytosol]

29. dAMP transport via diffusion (extracellular to periplasm)
   dAMP [extracellular] <-> dAMP [cytosol]

30. fatty acid peroxisomal transport via ABC system
   Tetradecenoyl-CoA [extracellular] + H2O [extracellular] + ATP [cytosol] <-> ADP [cytosol] + Phosphate [cytosol] + H+ [cytosol] + Tetradecenoyl-CoA [cytosol]

31. catechol transport via diffusion ( periplasm)
   Catechol [extracellular] <-> Catechol [cytosol]

32. manganese transport in via permease (no H+)
   Mn2+ [extracellular] <-> Mn2+ [cytosol]

33. Co(III) Reductase: S. oneidensis
   methymenaquinol 7 [extracellular] + 2 Co3+ [extracellular] <-> methylmenaquinone 7 [cytosol] + 2 H+ [cytosol] + 2 Co2+ [cytosol]

34. Rxnbwi-115367.Ce
   Co2+ [extracellular] + H2O [extracellular] + ATP [cytosol] <-> ADP [cytosol] + Phosphate [cytosol] + H+ [cytosol] + Co2+ [cytosol]

35. Sulfite Reductase (methylmenaquinone)
   Sulfite [extracellular] + 3 methymenaquinol 7 [extracellular] <-> 3 H2O [cytosol] + H2S [cytosol] + 3 methylmenaquinone 7 [cytosol]

36. Fe (III) Reductase (methylmenaquinone 7: 2H per 2 e-)
   2 fe3 [extracellular] + methymenaquinol 7 [extracellular] <-> 2 Fe2+ [cytosol] + 2 H+ [cytosol] + methylmenaquinone 7 [cytosol]

37. Tetrathionate Reductase
   Tetrathionate [extracellular] + methymenaquinol 7 [extracellular] <-> 2 H2S2O3 [cytosol] + methylmenaquinone 7 [cytosol]

38. farnesyl diphosphate transport (mitochondrial)
   Farnesyldiphosphate [extracellular] <-> Farnesyldiphosphate [cytosol]

39. L-Prolinylglycine transport via diffusion (extracellular to periplasm)
   L-Prolinylglycine [extracellular] <-> L-Prolinylglycine [cytosol]

40. Thiamine Diphosphate Transport (Plastidial Membrane)
   TPP [extracellular] <-> TPP [cytosol]

41. Dipeptide transport (ala-his)
   L-ala-L-his [extracellular] <-> L-ala-L-his [cytosol]

42. 5-Methyltetrahydrofolate mitochondrial transport via diffusion
   5-Methyltetrahydrofolate [extracellular] <-> 5-Methyltetrahydrofolate [cytosol]

43. L-Isoleucine Transport In Via Sodium Symport
   L-Isoleucine [extracellular] + Na+ [extracellular] <-> L-Isoleucine [cytosol] + Na+ [cytosol]

44. L-threonine transport via diffusion (extracellular to periplasm)
   L-Threonine [extracellular] <-> L-Threonine [cytosol]

45. L-tyrosine transport via diffusion (extracellular to periplasm)
   L-Tyrosine [extracellular] <-> L-Tyrosine [cytosol]

46. -
   L-Glutamate [extracellular] + L-Proline [extracellular] <-> L-Glutamate [cytosol] + L-Proline [cytosol]

47. aspartate-glutamate peroxisomal shuttle
   L-Glutamate [extracellular] + L-Aspartate [extracellular] <-> L-Glutamate [cytosol] + L-Aspartate [cytosol]

48. L-lysine transport via diffusion (extracellular to periplasm)
   L-Lysine [extracellular] <-> L-Lysine [cytosol]

49. Cotransport of L-cysteine and H+
   2 H+ [extracellular] + 2 L-Cysteine [extracellular] <-> 2 H+ [cytosol] + 2 L-Cysteine [cytosol]

50. Trans-Rxnbwi-115362.Ce.Maizeexp.Asn_Asn
   L-Asparagine [extracellular] <-> L-Asparagine [cytosol]

51. Cotransport of L-serine and H+
   2 L-Serine [extracellular] + 2 H+ [extracellular] <-> 2 L-Serine [cytosol] + 2 H+ [cytosol]

52. tryptophan uptake
   L-Tryptophan [extracellular] <-> L-Tryptophan [cytosol]

53. Cotransport of L-methionine and H+
   2 L-Methionine [extracellular] + 2 H+ [extracellular] <-> 2 L-Methionine [cytosol] + 2 H+ [cytosol]

54. sodium independent glutamine/arginine exchange
   L-Arginine [extracellular] + L-Glutamine [extracellular] <-> L-Arginine [cytosol] + L-Glutamine [cytosol]

55. Cotransport of L-glycine and H+
   2 Glycine [extracellular] + 2 H+ [extracellular] <-> 2 Glycine [cytosol] + 2 H+ [cytosol]

56. L-Valine Transport In Via Sodium Symport
   L-Valine [extracellular] + Na+ [extracellular] <-> L-Valine [cytosol] + Na+ [cytosol]

57. Cotransport of L-leucine and H+
   2 H+ [extracellular] + 2 L-Leucine [extracellular] <-> 2 H+ [cytosol] + 2 L-Leucine [cytosol]

58. Cotransport of L-phenylalanine and H+
   2 L-Phenylalanine [extracellular] + 2 H+ [extracellular] <-> 2 L-Phenylalanine [cytosol] + 2 H+ [cytosol]

59. Cotransport of L-histidine and H+
   2 H+ [extracellular] + 2 L-Histidine [extracellular] <-> 2 H+ [cytosol] + 2 L-Histidine [cytosol]

60. Cotransport of L-alanine and H+
   2 L-Alanine [extracellular] + 2 H+ [extracellular] <-> 2 L-Alanine [cytosol] + 2 H+ [cytosol]

Subsystem: Transport